One subsystem of AGORA2 Helicobacter pylori Hp H 36, a genome-scale metabolic model of Helicobacter pylori Hp H 36, version 2.01: 6 reactions and 7 genes.
Reactions are grouped by the subsystem they have in other AGORA2 strains.

1. 3, 4-Dihydroxyphenylethyleneglycol:NAD+ Oxidoreductase, EC 1.1.1.1
   3,4-Dihydroxymandelaldehyde + H+ + NADH ⇌ 3,4-Dihydroxyphenylethyleneglycol + NAD+  (cytoplasm)
   Genes: AYS58_RS07870 or AYS58_RS02910
   Rhea 31150; KEGG R04880; MetaNetX MNXR94833

2. Arogenate dehydrogenase (NAD+), EC 1.3.1.43
   L-Arogenate + NAD+ ⇌ CO2 + NADH + L-tyrosine  (cytoplasm)
   Genes: 992044.3.46_24.peg
   MetaNetX MNXR7251

3. Tyrosine Transaminase, EC 2.6.1.1, 2.6.1.5, 2.6.1.57, 2.6.1.9
   2-Oxoglutarate + L-tyrosine ⇌ 3-(4-hydroxyphenyl)pyruvate + L-glutamate  (cytoplasm)
   Genes: 992044.3.909_21.peg
   KEGG R00734; MetaNetX MNXR105000

4. prephenate dehydrogenase, EC 1.3.1.12
   NAD+ + Prephenate → 3-(4-hydroxyphenyl)pyruvate + CO2 + NADH  (cytoplasm)
   Genes: 992044.3.46_24.peg
   MetaNetX MNXR4402

5. PrephenateNADP+ oxidoreductase(decarboxylating), EC 1.3.1.13
   NADP+ + Prephenate → 3-(4-hydroxyphenyl)pyruvate + CO2 + NADPH  (cytoplasm)
   Genes: AYS58_RS00210 or WP_000643503.1
   MetaNetX MNXR4403

6. ATP:[protein]-L-tyrosine O-phosphotransferase (receptor-type)
   ATP + H+ + Protein tyrosine ⇌ Protein Tyrosine Phosphate + ADP  (cytoplasm)
   Genes: WP_001168596.1

Subsystem: Tyrosine metabolism